enterocyte_VMH_v2 (Anna-cell/mimeco), a genome-scale metabolic model of Homo sapiens: subsystems with one or two reactions
The model file names no subsystems; reactions are grouped by the subsystem or pathway that their identifiers have in BiGG, VMH, KEGG or MetaCyc, so a group may be only a fragment of its pathway.

1. 1-alpha hydroxylation of 25-hydroxy vitamin D
   calcidiol + H+ + NADPH + O2 -> calcitriol + H2O + NADP+  (cytosol)
   Genes: CYP27B1
Subsystem: VITAMIN D METABOLISM

1. FAD diphosphatase, EC 3.6.1.18, 3.6.1.9
   H2O + FAD -> 2 H+ + FMN + AMP  (cytosol)
   Genes: ENPP1
2. acid phosphatase (FMN), EC 3.1.3.102, 3.1.3.2
   H2O + FMN -> phosphate + Riboflavin  (cytosol)
Subsystem: Riboflavin metabolism

1. adenosylhomocysteinase
   H2O + S-Adenosyl-L-homocysteine <-> Adenosine + L-homocysteine  (cytosol)
   Genes: AHCY or AHCYL1 or AHCYL1
2. formation of sulfocysteine
   H+ + Sulfite + L-cysteine <-> S-Sulfo-L-cysteine  (cytosol)
Subsystem: Methionine and cysteine metabolism

1. phosphoribosylaminoimidazole carboxylase, EC 4.1.1.21
   CO2 + 5-amino-1-(5-phospho-D-ribosyl)imidazole <-> H+ + 5-amino-1-(5-phospho-D-ribosyl)imidazole-4-carboxylate  (cytosol)
   Genes: PAICS
Subsystem: IMP Biosynthesis

1. release of biotin across the basolatral membrane
   Biotin [cytosol] -> Biotin [boundary]
2. Inorganic phosphate exchange, diffusion
   phosphate [cytosol] <-> phosphate [boundary]
Subsystem: Transport of unknown mechanism

1. C-14 sterol reductase
   H+ + 4,4-dimethyl-5alpha-cholesta-8,14,24-trien-3beta-ol + NADPH -> 14-demethyllanosterol + NADP+  (endoplasmic reticulum)
   Genes: TM7SF2
2. lanosterol synthase, EC 5.4.99.7
   (S)-2,3-epoxysqualene -> lanosterol  (endoplasmic reticulum)
   Genes: LSS
Subsystem: Steroid biosynthesis

1. catalase A, peroxisomal, EC 1.11.1.21, 1.11.1.6
   2 Hydrogen peroxide -> O2 + 2 H2O  (peroxisome)
   Genes: CAT
Subsystem: Tyrosine, Tryptophan, and Phenylalanine Metabolism

1. carnitine O-aceyltransferase, mitochondrial, EC 2.3.1.7
   CoA + O-acetylcarnitine <-> L-Carnitine + Acetyl-CoA  (mitochondrion)
   Genes: CRAT
2. Lecithin-cholesterol acyltransferase
   cholesterol + Phosphatidylcholine -> lysophosphatidylcholine + cholesterol ester  (boundary)
   Genes: LCAT
Subsystem: Fatty Acid Metabolism

1. CTP synthase (NH3), EC 6.3.4.2
   ATP(4-) + Ammonium + UTP -> 2 H+ + ADP + phosphate + CTP  (cytosol)
   Genes: CTPS1
Subsystem: Nucleotide Metabolism

1. dehydroascorbate reductase
   H+ + NADPH + dehydroascorbide(1-) -> NADP+ + L-ascorbate  (cytosol)
   Genes: GLRX or GLRX2 or GLRX2
Subsystem: Ascorbate and aldarate metabolism

1. dihydoorotic acid dehydrogenase (quinone10)
   ubiquinone-10 [mitochondrion] + (S)-dihydroorotate [cytosol] -> Ubiquinol-10 [mitochondrion] + Orotate [cytosol]
   Genes: DHODH
Subsystem: Pyrimidine Biosynthesis

1. dTMP kinase in mitochondria, EC 2.7.4.12, 2.7.4.13, 2.7.4.9
   ATP(4-) + dTMP <-> ADP + dTDP  (mitochondrion)
Subsystem: Pyrimidine synthesis

1. C181 fatty acid activation
   CoA + ATP(4-) + octadecenoate (n-C18:1) -> AMP + Diphosphate + Octadecenoyl-CoA (n-C18:1CoA)  (cytosol)
   Genes: ACSL1 or ACSL3 or ACSL3
Subsystem: Fatty acid synthesis

1. Beta oxidation of long chain fatty acid
   CoA + O2 + H2O + NAD+ + Stearoyl-CoA (n-C18:0CoA) -> Palmitoyl-CoA (n-C16:0CoA) + Acetyl-CoA + Hydrogen peroxide + NADH + H+  (peroxisome)
   Genes: (ACOX1 and HSD17B4 and ACAA1) or (ACOX1 and ACAA1 and EHHADH) or (ACAA1 and ACOX1 and EHHADH) or (HSD17B4 and ACAA1 and ACOX1)
2. Beta oxidation of long chain fatty acid
   CoA + H2O + NAD+ + timnodonyl coenzyme A -> Acetyl-CoA + NADH + H+ + stearidonyl coenzyme A  (peroxisome)
   Genes: (ACAA1 and ACOX1 and EHHADH) or (ACOX1 and HSD17B4 and ACAA1) or (ACOX1 and ACAA1 and EHHADH) or (HSD17B4 and ACAA1 and ACOX1)
Subsystem: Fatty acid oxidation, peroxisome

1. ferroxidase, EC 1.16.3.1
   4 H+ + O2 + 4 Fe2+ -> 2 H2O + 4 Fe3+  (cytosol)
   Genes: HEPH
Subsystem: Porphyrin and chlorophyll metabolism

1. L-glutamate 5-semialdehyde dehydratase, reversible, mitochondrial
   L-Glutamate 5-semialdehyde <-> H+ + H2O + 1-Pyrroline-5-carboxylate  (mitochondrion)
Subsystem: Proline Metabolism

1. UTP-glucose-1-phosphate uridylyltransferase
   H+ + UTP + D-Glucose 1-phosphate <-> Diphosphate + UDPglucose  (cytosol)
   Genes: UGP2 or UGP2 or UGP2
Subsystem: Galactose metabolism

1. glutathione peroxidase
   2 Reduced glutathione + Hydrogen peroxide <-> 2 H2O + Oxidized glutathione  (cytosol)
   Genes: PRDX2 or PRDX1 or GPX2 or GPX1 or PRDX1 or GPX1 or PRDX1 or PRDX2 or GPX4 or PRDX2
Subsystem: Glutathione metabolism

1. alpha-glucosidase, EC 3.2.1.20
   H2O + Maltose -> 2 D-glucose  (cytosol)
   Genes: GANC
Subsystem: Starch and sucrose metabolism

1. transport of malate into cytosol
   (S)-malate(2-) [peroxisome] <-> (S)-malate(2-) [cytosol]
Subsystem: Transport, Glycosomal

1. malic enzyme (NADP), EC 1.1.1.40
   NADP+ + (S)-malate(2-) -> NADPH + pyruvate + CO2  (cytosol)
   Genes: ME1
2. inorganic diphosphatase, EC 3.6.1.1
   H2O + Diphosphate -> H+ + 2 phosphate  (cytosol)
   Genes: PPA1
Subsystem: Anaplerotic Reactions

1. diffusion of oxygen into enterocyte
   O2 [extracellular space] <-> O2 [cytosol]
Subsystem: Transport: Thylakoid Membrane

1. phosphopantothenate-cysteine ligase, EC 6.3.2, 6.3.2.5
   ATP(4-) + L-cysteine + D-4'-Phosphopantothenate -> H+ + AMP + Diphosphate + N-((R)-4-Phosphopantothenoyl)-L-cysteine  (cytosol)
   Genes: PPCS
Subsystem: CoA Biosynthesis

1. Phosphopantetheine adenylyltransferase (EC 2.7.7.3)
   H+ + ATP(4-) + Pantetheine 4'-phosphate <-> Diphosphate + Dephospho-CoA  (cytosol)
   Genes: COASY
Subsystem: COA SYNTHESIS

1. superoxide dismutase, EC 1.15.1.1
   2 H+ + 2 Superoxide anion -> O2 + Hydrogen peroxide  (mitochondrion)
   Genes: SOD2
Subsystem: ROS Detoxification

1. thiamin phosphatase, EC 3.1.3.2
   H2O + Thiamin monophosphate -> phosphate + Thiamin  (cytosol)
2. Thiamin pyrophosphokinase (EC 2.7.6.2)
   ATP(4-) + Thiamin -> H+ + AMP + Thiamine diphosphate  (cytosol)
   Genes: TPK1
Subsystem: Thiamine metabolism

1. thymidine kinase (ATP:thymidine), EC 2.7.1.145, 2.7.1.21
   ATP(4-) + Thymidine -> H+ + ADP + dTMP  (mitochondrion)
   Genes: TK2
Subsystem: Pyrimidine metabolism

1. UDPglucose 6-dehydrogenase, EC 1.1.1.22
   H2O + 2 NAD+ + UDPglucose -> 3 H+ + 2 NADH + UDP-D-glucuronate  (cytosol)
   Genes: UGDH
Subsystem: Cell Envelope Biosynthesis

1. UDP-glucuronosyltransferase 1-10 precursor, microsomal, EC 2.4.1.17
   UDP-D-glucuronate + bilirubin(2-) + 2 H+ <-> mono(glucosyluronic acid)bilirubin(2-) + UDP  (endoplasmic reticulum)
   Genes: UGT1A8
2. UDP-glucuronosyltransferase 1-10 precursor, microsomal, EC 2.4.1.95
   2 UDP-D-glucuronate + bilirubin(2-) -> 2 UDP + bis(beta-glucosyluronate)bilirubin  (endoplasmic reticulum)
   Genes: UGT1A10 or UGT1A8
Subsystem: Steroid Metabolism

1. xanthine oxidase, EC 1.17.3.2
   O2 + H2O + Hypoxanthine -> Hydrogen peroxide + Xanthine  (peroxisome)
   Genes: XDH
2. xanthine  oxidase,peroxisomal, EC 1.17.3.2
   O2 + H2O + Xanthine -> Hydrogen peroxide + Urate  (peroxisome)
   Genes: XDH
Subsystem: Purine catabolism